pairedModel_1A01_Kbase.sbml_C1R06_Kbase (ashi198/FBA_analysis): Reactions with no subsystem (part 5 of 16)
Organism: an organism or community that the file does not name
2210 reactions.

562. 5 6 7 8 tetrahydrofolate NADP plus oxidoreductase (1A01_Kbase.sbml_R_rxn00686_c0)
   NADP + Tetrahydrofolate <-> H plus + NADPH + Dihydrofolate  (cytosol_0)
   Note: PROTEIN_ASSOCIATION:(1A01.fsa_assembly.RAST.CDS.359 or (1A01.fsa_assembly.RAST.CDS.4111 or 1A01.fsa_assembly.RAST.CDS.4992))

563. 3 oxo glutaryl acp methyl ester reductase (1A01_Kbase.sbml_R_rxn21857_c0)
   H plus + NADPH + 3 Ketoglutaryl ACP methyl ester <-> NADP + 3 Hydroxyglutaryl ACP methyl ester  (cytosol_0)
   Note: PROTEIN_ASSOCIATION:(1A01.fsa_assembly.RAST.CDS.1794 or 1A01.fsa_assembly.RAST.CDS.3587)

564. RXN 11477c (1A01_Kbase.sbml_R_rxn21858_c0)
   3 Hydroxyglutaryl ACP methyl ester -> H2O + Enoylglutaryl ACP methyl esters  (cytosol_0)
   Note: PROTEIN_ASSOCIATION:1A01.fsa_assembly.RAST.CDS.1548

565. RXN 11478c (1A01_Kbase.sbml_R_rxn21859_c0)
   H plus + NADPH + Enoylglutaryl ACP methyl esters <-> NADP + Glutaryl ACP methyl esters  (cytosol_0)
   Note: PROTEIN_ASSOCIATION:(1A01.fsa_assembly.RAST.CDS.4491 or 1A01.fsa_assembly.RAST.CDS.266)

566. RXN 11479c (1A01_Kbase.sbml_R_rxn21860_c0)
   Malonyl acyl carrierprotein + Glutaryl ACP methyl esters -> CO2 + ACP + 3 Ketopimeloyl ACP methyl esters  (cytosol_0)
   Note: PROTEIN_ASSOCIATION:(1A01.fsa_assembly.RAST.CDS.1683 or 1A01.fsa_assembly.RAST.CDS.3602 or 1A01.fsa_assembly.RAST.CDS.3589 or 1A01.fsa_assembly.RAST.CDS.3586)

567. 3 oxo pimeloyl acp methyl ester reductase (1A01_Kbase.sbml_R_rxn21861_c0)
   H plus + NADPH + 3 Ketopimeloyl ACP methyl esters <-> NADP + 3 hydroxypimeloyl ACP methyl esters  (cytosol_0)
   Note: PROTEIN_ASSOCIATION:(1A01.fsa_assembly.RAST.CDS.1794 or 1A01.fsa_assembly.RAST.CDS.3587)

568. RXN 11481c (1A01_Kbase.sbml_R_rxn21862_c0)
   3 hydroxypimeloyl ACP methyl esters -> H2O + Enoylpimeloyl ACP methyl esters  (cytosol_0)
   Note: PROTEIN_ASSOCIATION:1A01.fsa_assembly.RAST.CDS.1548

569. RXN 11482c (1A01_Kbase.sbml_R_rxn21863_c0)
   H plus + NADPH + Enoylpimeloyl ACP methyl esters <-> NADP + Pimelyl acyl carrier protein methyl ester  (cytosol_0)
   Note: PROTEIN_ASSOCIATION:(1A01.fsa_assembly.RAST.CDS.4491 or 1A01.fsa_assembly.RAST.CDS.266)

570. pimelyl acyl carrier protein methyl ester hydrolase (1A01_Kbase.sbml_R_rxn16573_c0)
   H2O + Pimelyl acyl carrier protein methyl ester <-> Methanol + Pimelyl acyl carrier protein  (cytosol_0)
   Note: PROTEIN_ASSOCIATION:1A01.fsa_assembly.RAST.CDS.687

571. rxn41896 (1A01_Kbase.sbml_R_rxn41896_c0)
   H2O + Precursor Z + 2 Thiocarboxylated MPT synthases <-> 4 H plus + Molybdopterin + 2 Thi S  (cytosol_0)
   Note: PROTEIN_ASSOCIATION:1A01.fsa_assembly.RAST.CDS.1761

572. rxn45425 (1A01_Kbase.sbml_R_rxn45425_c0)
   GTP + S Adenosyl L methionine + Donor H2 <-> H plus + L Methionine + 5 Deoxyadenosine + Acceptor + 8S 3 8 cyclo 7 8 dihydroguanosine 5 triphosphate  (cytosol_0)
   Note: PROTEIN_ASSOCIATION:1A01.fsa_assembly.RAST.CDS.1757

573. thiC gene name (1A01_Kbase.sbml_R_rxn20643_c0)
   S Adenosyl L methionine + AIR <-> H plus + Formate + L Methionine + 5 Deoxyadenosine + 4 Amino 5 phosphomethyl 2 methylpyrimidine + CO  (cytosol_0)
   Note: PROTEIN_ASSOCIATION:1A01.fsa_assembly.RAST.CDS.4448

574. L aspartate 4 semialdehyde hydro lyase adding pyruvate and cyclizing 2S 4S 4 hydroxy 2 3 4 5 tetrahydrodipicolinate forming (1A01_Kbase.sbml_R_rxn40037_c0)
   Pyruvate + L Aspartate4 semialdehyde <-> H plus + H2O + 2S 4S 4 Hydroxy 2 3 4 5 tetrahydrodipicolinate  (cytosol_0)
   Note: PROTEIN_ASSOCIATION:1A01.fsa_assembly.RAST.CDS.1581

575. rxn41287 (1A01_Kbase.sbml_R_rxn41287_c0)
   O2 + FMNH2 <-> H plus + D Erythrose4 phosphate + Dimethylbenzimidazole + dialurate  (cytosol_0)
   Note: PROTEIN_ASSOCIATION:(1A01.fsa_assembly.RAST.CDS.2839 or 1A01.fsa_assembly.RAST.CDS.2839)

576. 2 3 4 5 tetrahydrodipicolinate NADP plus 4 oxidoreductase (1A01_Kbase.sbml_R_rxn39452_c0)
   H2O + NADP + tetrahydrodipicolinate <-> H plus + NADPH + 2S 4S 4 Hydroxy 2 3 4 5 tetrahydrodipicolinate  (cytosol_0)
   Note: PROTEIN_ASSOCIATION:1A01.fsa_assembly.RAST.CDS.4901

577. 4 amino 5 aminomethyl 2 methylpyrimidine aminohydrolase (1A01_Kbase.sbml_R_rxn16839_c0)
   H plus + H2O + 4 Amino 5 aminomethyl 2 methylpyrimidine <-> NH3 + Toxopyrimidine  (cytosol_0)
   Note: PROTEIN_ASSOCIATION:1A01.fsa_assembly.RAST.CDS.2776

578. ATP 4 amino 5 hydroxymethyl 2 methylpyrimidine 5 phosphotransferase (1A01_Kbase.sbml_R_rxn02484_c0)
   ATP + Toxopyrimidine -> H plus + ADP + 4 Amino 5 phosphomethyl 2 methylpyrimidine  (cytosol_0)
   Note: PROTEIN_ASSOCIATION:1A01.fsa_assembly.RAST.CDS.2780

579. adenylyl molybdopterin molybdate molybdate transferase AMP forming (1A01_Kbase.sbml_R_rxn16583_c0)
   H plus + Molybdate + Adenylated molybdopterin -> H2O + AMP + Molybdoenzyme molybdenum cofactor  (cytosol_0)
   Note: PROTEIN_ASSOCIATION:(1A01.fsa_assembly.RAST.CDS.120 or 1A01.fsa_assembly.RAST.CDS.2716)

580. MobA (1A01_Kbase.sbml_R_rxn26021_c0)
   GTP + Molybdoenzyme molybdenum cofactor <-> PPi + MGD  (cytosol_0)
   Note: PROTEIN_ASSOCIATION:1A01.fsa_assembly.RAST.CDS.121

581. rxn41683 (1A01_Kbase.sbml_R_rxn41683_c0)
   H plus + Molybdopterin + Molybdoenzyme molybdenum cofactor <-> H2O + bismolybdenum cofactor  (cytosol_0)
   Note: PROTEIN_ASSOCIATION:1A01.fsa_assembly.RAST.CDS.121

582. rxn44539 (1A01_Kbase.sbml_R_rxn44539_c0)
   2 GTP + bismolybdenum cofactor <-> 2 PPi + MoDtpp mGDP2  (cytosol_0)
   Note: PROTEIN_ASSOCIATION:1A01.fsa_assembly.RAST.CDS.121

583. carboxyspermidine carboxy lyase spermidine forming (1A01_Kbase.sbml_R_rxn15949_c0)
   H plus + Carboxyspermidine -> CO2 + Spermidine  (cytosol_0)
   Note: PROTEIN_ASSOCIATION:1A01.fsa_assembly.RAST.CDS.2009

584. 2 5 diamino 6 ribitylamino 43H pyrimidinone 5 phosphate deaminase (1A01_Kbase.sbml_R_rxn10506_c0)
   H plus + H2O + 2 5 diamino 6 ribitylamino 43H pyrimidinone 5 phosphate -> NH3 + 5 Amino 6 5 phosphoribitylaminouracil  (cytosol_0)
   Note: PROTEIN_ASSOCIATION:(1A01.fsa_assembly.RAST.CDS.831 or 1A01.fsa_assembly.RAST.CDS.1480)

585. 2 3 4 5 tetrahydrodipicolinate NAD plus 4 oxidoreductase (1A01_Kbase.sbml_R_rxn39451_c0)
   H2O + NAD + tetrahydrodipicolinate <-> H plus + NADH + 2S 4S 4 Hydroxy 2 3 4 5 tetrahydrodipicolinate  (cytosol_0)
   Note: PROTEIN_ASSOCIATION:1A01.fsa_assembly.RAST.CDS.4901

586. carboxyspermidine NADP plus oxidoreductase (1A01_Kbase.sbml_R_rxn15947_c0)
   H plus + NADPH + L Aspartate4 semialdehyde + Putrescine <-> H2O + NADP + Carboxyspermidine  (cytosol_0)
   Note: PROTEIN_ASSOCIATION:1A01.fsa_assembly.RAST.CDS.2008

587. RXN 6201x (1A01_Kbase.sbml_R_rxn24134_c0)
   H plus + 5 Hydroxy 2 oxo 4 ureido 2 5 dihydro 1H imidazole 5 carboxylate -> CO2 + S plus Allantoin  (cytosol_0)
   Note: PROTEIN_ASSOCIATION:1A01.fsa_assembly.RAST.CDS.3081

588. 7 aminomethyl 7 carbaguanine NADP plus oxidoreductase (1A01_Kbase.sbml_R_rxn07436_c0)
   2 NADP + Base Q <-> 3 H plus + 2 NADPH + 7 Cyano 7 deazaguanine  (cytosol_0)
   Note: PROTEIN_ASSOCIATION:1A01.fsa_assembly.RAST.CDS.1503

589. S methyl 5 thioadenosine amidohydrolase (1A01_Kbase.sbml_R_rxn16503_c0)
   H plus + H2O + 5 Methylthioadenosine -> NH3 + 5 S Methyl 5 thioinosine  (cytosol_0)
   Note: PROTEIN_ASSOCIATION:(1A01.fsa_assembly.RAST.CDS.3091 or 1A01.fsa_assembly.RAST.CDS.4617)

590. O Succinyl L homoserine succinate lyase adding cysteine (1A01_Kbase.sbml_R_rxn15395_c0)
   L Cysteine + O Succinyl L homoserine <-> H plus + Succinate + L Cystathionine  (cytosol_0)
   Note: PROTEIN_ASSOCIATION:(1A01.fsa_assembly.RAST.CDS.2351 or (1A01.fsa_assembly.RAST.CDS.4963 or 1A01.fsa_assembly.RAST.CDS.370))

591. N Succinyl LL 2 6 diaminoheptanedioate amidohydrolase (1A01_Kbase.sbml_R_rxn01973_c0)
   H2O + N Succinyl L 2 6 diaminopimelate <-> Succinate + LL 2 6 Diaminopimelate  (cytosol_0)
   Note: PROTEIN_ASSOCIATION:1A01.fsa_assembly.RAST.CDS.1585

592. LL 2 6 Diaminoheptanedioate 2 epimerase (1A01_Kbase.sbml_R_rxn01974_c0)
   LL 2 6 Diaminopimelate <-> meso 2 6 Diaminopimelate  (cytosol_0)
   Note: PROTEIN_ASSOCIATION:1A01.fsa_assembly.RAST.CDS.2525

593. UDP N acetylmuramoyl L alanyl D glutamate L meso 2 6 diaminoheptanedioate gamma ligase ADP forming (1A01_Kbase.sbml_R_rxn02011_c0)
   ATP + meso 2 6 Diaminopimelate + UDP N acetylmuramoyl L alanyl D glutamate -> H plus + ADP + Phosphate + UDP N acetylmuramoyl L alanyl D gamma glutamyl meso 2 6 diaminopimelate  (cytosol_0)
   Note: PROTEIN_ASSOCIATION:1A01.fsa_assembly.RAST.CDS.4914

594. rxn43581 (1A01_Kbase.sbml_R_rxn43581_c0)
   H2O + 1 Hydroxy 2 methyl 2 butenyl 4 diphosphate + Oxidized flavodoxins <-> 2 H plus + 2 C methyl D erythritol2 4 cyclodiphosphate + Reduced flavodoxins  (cytosol_0)
   Note: PROTEIN_ASSOCIATION:1A01.fsa_assembly.RAST.CDS.4073

595. cyclic bis3 5diguanylate 3 guanylylhydrolase (1A01_Kbase.sbml_R_rxn14146_c0)
   H2O + cdiGMP <-> H plus + 5 Phosphoguanylyl3 5guanosine  (cytosol_0)
   Note: PROTEIN_ASSOCIATION:(1A01.fsa_assembly.RAST.CDS.4822 or 1A01.fsa_assembly.RAST.CDS.655)

596. rhamnosyltransferase I LPS core biosynthesis (1A01_Kbase.sbml_R_rxn09225_c0)
   4 H plus + dTDP rhamnose + kdo phospho heptosyl phospho heptosyl heptosyl kdo2 lipidA -> dTDP + inner core oligosaccharide lipid A  (cytosol_0)
   Note: PROTEIN_ASSOCIATION:Unknown

597. glucosyltransferase I LPS core synthesis (1A01_Kbase.sbml_R_rxn08618_c0)
   UDP glucose + inner core oligosaccharide lipid A -> 4 H plus + UDP + glucosyl inner core oligosaccharide lipid A  (cytosol_0)
   Note: PROTEIN_ASSOCIATION:Unknown

598. dTDP 6 deoxy L mannose NADP plus 4 oxidoreductase (1A01_Kbase.sbml_R_rxn02003_c0)
   H plus + NADPH + dTDP 4 oxo L rhamnose -> NADP + dTDP rhamnose  (cytosol_0)
   Note: PROTEIN_ASSOCIATION:Unknown

599. galactosyltransferase I LPS core synthesis (1A01_Kbase.sbml_R_rxn08583_c0)
   UDP glucose + glucosyl inner core oligosaccharide lipid A -> UDP + galactosyl glucosyl inner core oligosaccharide lipid A  (cytosol_0)
   Note: PROTEIN_ASSOCIATION:Unknown

600. glucosyltransferase II LPS core synthesis (1A01_Kbase.sbml_R_rxn08619_c0)
   UDP glucose + galactosyl glucosyl inner core oligosaccharide lipid A -> UDP + glucosyl galactosyl glucosyl inner core oligosaccharide lipid A  (cytosol_0)
   Note: PROTEIN_ASSOCIATION:Unknown

601. glucosyltransferase III LPS core synthesis (1A01_Kbase.sbml_R_rxn08620_c0)
   UDP glucose + glucosyl galactosyl glucosyl inner core oligosaccharide lipid A -> UDP + glucosyl glucosyl galactosyl glucosyl inner core oligosaccharide lipid A  (cytosol_0)
   Note: PROTEIN_ASSOCIATION:Unknown

602. heptosyltransferase IV LPS core synthesis (1A01_Kbase.sbml_R_rxn08713_c0)
   ADP L glycero D manno heptose + glucosyl glucosyl galactosyl glucosyl inner core oligosaccharide lipid A -> ADP + core oligosaccharide lipid A  (cytosol_0)
   Note: PROTEIN_ASSOCIATION:Unknown

603. 2 Phospho 4 cytidine 5 diphospho 2 C methyl D erythritol CMP lyase cyclizing (1A01_Kbase.sbml_R_rxn03910_c0)
   2 phospho 4 cytidine5 diphospho 2 C methyl D erythritol <-> CMP + 2 C methyl D erythritol2 4 cyclodiphosphate  (cytosol_0)
   Note: PROTEIN_ASSOCIATION:1A01.fsa_assembly.RAST.CDS.1281

604. GcpE protein nuclear gene for chloroplast product (1A01_Kbase.sbml_R_rxn06991_c0)
   2 C methyl D erythritol2 4 cyclodiphosphate + Protein dithiol -> H2O + 1 Hydroxy 2 methyl 2 butenyl 4 diphosphate + Protein disulfide  (cytosol_0)
   Note: PROTEIN_ASSOCIATION:Unknown

605. UDP N acetylmuramoyl L alanyl D glutamyl meso 2 6 diaminoheptanedioate D alanyl D alanine ligaseADP forming (1A01_Kbase.sbml_R_rxn03164_c0)
   ATP + UDP N acetylmuramoyl L alanyl D gamma glutamyl meso 2 6 diaminopimelate + Ala -> H plus + ADP + Phosphate + UDP N acetylmuramoyl L alanyl D glutamyl 6 carboxy L lysyl D alanyl D alanine  (cytosol_0)
   Note: PROTEIN_ASSOCIATION:1A01.fsa_assembly.RAST.CDS.4913

606. UDP N acetylmuramoyl L alanyl gamma D glutamyl meso 2 6 diaminopimeloyl D alanyl D alanine undecaprenyl phosphate phospho N acetylmuramoyl pentapeptide transferase (1A01_Kbase.sbml_R_rxn03904_c0)
   Undecaprenylphosphate + UDP N acetylmuramoyl L alanyl D glutamyl 6 carboxy L lysyl D alanyl D alanine <-> Undecaprenyl diphospho N acetylmuramoyl L alanyl D glutamyl meso 2 6 diaminopimeloyl D alanyl D alanine + UMP  (cytosol_0)
   Note: PROTEIN_ASSOCIATION:1A01.fsa_assembly.RAST.CDS.4912

607. UDPMurAcoyl L Ala D gamma Glu L Lys D Ala D Ala undecaprenyl phosphate phospho N acetylmuramoyl pentapeptide transferase (1A01_Kbase.sbml_R_rxn03903_c0)
   Undecaprenylphosphate + UDPMurAcoyl L Ala D gamma Glu L Lys D Ala D Ala <-> UMP + MurAcoyl L Ala D gamma Glu L Lys D Ala D Ala diphospho undecaprenol  (cytosol_0)
   Note: PROTEIN_ASSOCIATION:1A01.fsa_assembly.RAST.CDS.4912

608. Uridine 5 monophosphate phosphohydrolase (1A01_Kbase.sbml_R_rxn00708_c0)
   H2O + UMP -> Phosphate + Uridine  (cytosol_0)
   Note: PROTEIN_ASSOCIATION:((1A01.fsa_assembly.RAST.CDS.4431 or 1A01.fsa_assembly.RAST.CDS.4148 or 1A01.fsa_assembly.RAST.CDS.3567 or 1A01.fsa_assembly.RAST.CDS.4465) or 1A01.fsa_assembly.RAST.CDS.1283 or (1A01.fsa_assembly.RAST.CDS.4040 or 1A01.fsa_assembly.RAST.CDS.5058))

609. UTP uridine 5 phosphotransferase (1A01_Kbase.sbml_R_rxn00712_c0)
   Uridine + UTP -> H plus + UDP + UMP  (cytosol_0)
   Note: PROTEIN_ASSOCIATION:1A01.fsa_assembly.RAST.CDS.1781

610. UDP N acetyl D glucosamine undecaprenyl phosphate N acetyl D glucosamine phosphotransferase (1A01_Kbase.sbml_R_rxn08040_c0)
   UDP N acetylglucosamine + Undecaprenylphosphate <-> UMP + Undecaprenyl diphospho N acetyl glucosamine  (cytosol_0)
   Note: PROTEIN_ASSOCIATION:1A01.fsa_assembly.RAST.CDS.758

611. GTP uridine 5 phosphotransferase (1A01_Kbase.sbml_R_rxn00713_c0)
   GTP + Uridine -> H plus + GDP + UMP  (cytosol_0)
   Note: PROTEIN_ASSOCIATION:1A01.fsa_assembly.RAST.CDS.1781

612. ATP uridine 5 phosphotransferase (1A01_Kbase.sbml_R_rxn00709_c0)
   ATP + Uridine -> H plus + ADP + UMP  (cytosol_0)
   Note: PROTEIN_ASSOCIATION:1A01.fsa_assembly.RAST.CDS.1781

613. UDP N acetyl D glucosamine N acetyl alpha D muramyloyl L Ala gamma D Glu L Lys D Ala D Ala diphosphoundecaprenol 4 beta N acetylglucosaminlytransferase (1A01_Kbase.sbml_R_rxn03933_c0)
   UDP N acetylglucosamine + MurAcoyl L Ala D gamma Glu L Lys D Ala D Ala diphospho undecaprenol <-> UDP + Undecaprenyl diphospho N acetylmuramoyl N acetylglucosamine L alanyl gamma D glutamyl L lysyl D alanyl D alanine  (cytosol_0)
   Note: PROTEIN_ASSOCIATION:1A01.fsa_assembly.RAST.CDS.4909

614. Undecaprenyl diphospho N acetylmuramoyl N acetylglucosamine L alanyl gamma D glutamyl L lysyl D alanyl D alanine ammonia ligase ADP forming (1A01_Kbase.sbml_R_rxn03407_c0)
   ATP + NH3 + Undecaprenyl diphospho N acetylmuramoyl N acetylglucosamine L alanyl gamma D glutamyl L lysyl D alanyl D alanine -> H plus + ADP + Phosphate + Undecaprenyl diphospho N acetylmuramoyl N acetylglucosamine L alanyl D isoglutaminyl L lysyl D alanyl D alanine  (cytosol_0)
   Note: PROTEIN_ASSOCIATION:1A01.fsa_assembly.RAST.CDS.659

615. UDP N acetyl D glucosamine undecaprenyl diphospho N acetylmuramoyl L alanyl gamma D glutamyl meso 2 6 diaminopimeloyl D alanyl D alanine 4 beta N acetylglucosaminlytransferase (1A01_Kbase.sbml_R_rxn03408_c0)
   UDP N acetylglucosamine + Undecaprenyl diphospho N acetylmuramoyl L alanyl D glutamyl meso 2 6 diaminopimeloyl D alanyl D alanine <-> UDP + Undecaprenyl diphospho N acetylmuramoyl N acetylglucosamine L ala D glu meso 2 6 diaminopimeloyl D ala D ala  (cytosol_0)
   Note: PROTEIN_ASSOCIATION:1A01.fsa_assembly.RAST.CDS.4909

616. Undecaprenyl diphospho N acetylmuramoyl N acetylglucosamine (1A01_Kbase.sbml_R_rxn03409_c0)
   ATP + Undecaprenyl diphospho N acetylmuramoyl N acetylglucosamine L ala D glu meso 2 6 diaminopimeloyl D ala D ala + NH3 -> H plus + ADP + Phosphate + Undecaprenyl diphospho N acetylmuramoyl N acetylglucosamine L alanyl D glutaminyl meso 2 6 diaminopimeloyl D alanyl D alanine  (cytosol_0)
   Note: PROTEIN_ASSOCIATION:1A01.fsa_assembly.RAST.CDS.659

617. Peptidoglycan subunit synthesis (1A01_Kbase.sbml_R_rxn10199_c0)
   Undecaprenyl diphospho N acetylmuramoyl N acetylglucosamine L ala D glu meso 2 6 diaminopimeloyl D ala D ala + Peptidoglycan polymer n 1 subunits <-> Bactoprenyl diphosphate + Peptidoglycan polymer n subunits  (cytosol_0)
   Note: PROTEIN_ASSOCIATION:(1A01.fsa_assembly.RAST.CDS.2367 or 1A01.fsa_assembly.RAST.CDS.1343)

618. O16 antigen polymerase periplasm (1A01_Kbase.sbml_R_rxn09023_c0)
   O16 antigenx2 undecaprenyl diphosphate + O16 antigen undecaprenyl diphosphate <-> Bactoprenyl diphosphate + O16 antigenx3 undecaprenyl diphosphate  (cytosol_0)
   Note: PROTEIN_ASSOCIATION:1A01.fsa_assembly.RAST.CDS.762

619. undecaprenyl diphosphate phosphohydrolase (1A01_Kbase.sbml_R_rxn03901_c0)
   H2O + Bactoprenyl diphosphate -> 2 H plus + Phosphate + Undecaprenylphosphate  (cytosol_0)
   Note: PROTEIN_ASSOCIATION:1A01.fsa_assembly.RAST.CDS.4953

620. L serine hydro lyase adding homocysteine L cystathionine forming (1A01_Kbase.sbml_R_rxn15167_c0)
   L Serine + Homocysteine <-> H2O + L Cystathionine  (cytosol_0)
   Note: PROTEIN_ASSOCIATION:1A01.fsa_assembly.RAST.CDS.2818

621. D erythrose 4 phosphate NAD plus oxidoreductase (1A01_Kbase.sbml_R_rxn01331_c0)
   H2O + NAD + D Erythrose4 phosphate -> 2 H plus + NADH + 4 Phosphoerythronate  (cytosol_0)
   Note: PROTEIN_ASSOCIATION:1A01.fsa_assembly.RAST.CDS.1242

622. rxn45996 (1A01_Kbase.sbml_R_rxn45996_c0)
   H2O + 8S 3 8 cyclo 7 8 dihydroguanosine 5 triphosphate <-> PPi + Precursor Z  (cytosol_0)
   Note: PROTEIN_ASSOCIATION:1A01.fsa_assembly.RAST.CDS.1759

623. thiocarboxylated molybdopterin synthase cyclic pyranopterin monophosphate sulfurtransferase (1A01_Kbase.sbml_R_rxn24830_c0)
   Molybdopterin + 2 MPT Synthases -> H2O + Precursor Z + 2 Thiocarboxylated MPT synthases  (cytosol_0)
   Note: PROTEIN_ASSOCIATION:1A01.fsa_assembly.RAST.CDS.1761

624. Glycerophosphodiester phosphodiesterase (1A01_Kbase.sbml_R_rxn08669_c0)
   H2O + Glycerophosphoglycerol -> H plus + Glycerol 3 phosphate + Glycerol  (cytosol_0)
   Note: PROTEIN_ASSOCIATION:(1A01.fsa_assembly.RAST.CDS.808 or 1A01.fsa_assembly.RAST.CDS.1958 or 1A01.fsa_assembly.RAST.CDS.1066 or 1A01.fsa_assembly.RAST.CDS.4293)

625. sn glycerol 3 phosphate ubiquinone 8 oxidoreductase (1A01_Kbase.sbml_R_rxn08556_c0)
   Ubiquinone 8 + Glycerol 3 phosphate -> Ubiquinol 8 + Glycerone phosphate  (cytosol_0)
   Note: PROTEIN_ASSOCIATION:1A01.fsa_assembly.RAST.CDS.4394

626. glycerone phosphate phosphate lyase methylglyoxal forming (1A01_Kbase.sbml_R_rxn00748_c0)
   Glycerone phosphate -> Phosphate + 2 Oxopropanal  (cytosol_0)
   Note: PROTEIN_ASSOCIATION:1A01.fsa_assembly.RAST.CDS.1005

627. S Lactoylglutathione methylglyoxal lyase isomerizing (1A01_Kbase.sbml_R_rxn01834_c0)
   R S Lactoylglutathione <-> GSH + 2 Oxopropanal  (cytosol_0)
   Note: PROTEIN_ASSOCIATION:(1A01.fsa_assembly.RAST.CDS.1745 or 1A01.fsa_assembly.RAST.CDS.3837)

628. Glycerone phosphate phosphohydrolase (1A01_Kbase.sbml_R_rxn00743_c0)
   H2O + Glycerone phosphate -> Phosphate + Glycerone  (cytosol_0)
   Note: PROTEIN_ASSOCIATION:(1A01.fsa_assembly.RAST.CDS.1147 or 1A01.fsa_assembly.RAST.CDS.4282 or 1A01.fsa_assembly.RAST.CDS.1704)

629. glycerol 3 phosphate dehydrogenase menaquinone 8 (1A01_Kbase.sbml_R_rxn08557_c0)
   Glycerol 3 phosphate + Menaquinone 8 -> Menaquinol 8 + Glycerone phosphate  (cytosol_0)
   Note: PROTEIN_ASSOCIATION:1A01.fsa_assembly.RAST.CDS.4394

630. Dimethyl sulfoxide reductase Menaquinol 8 (1A01_Kbase.sbml_R_rxn08354_c0)
   Menaquinol 8 + DMSO <-> H2O + Menaquinone 8 + Methyl sulfide  (cytosol_0)
   Note: PROTEIN_ASSOCIATION:(1A01.fsa_assembly.RAST.CDS.2015 or 1A01.fsa_assembly.RAST.CDS.2013 or 1A01.fsa_assembly.RAST.CDS.2014)

631. Dimethyl sulfoxide reductase Demethylmenaquinol 8 (1A01_Kbase.sbml_R_rxn08356_c0)
   2 Demethylmenaquinol 8 + DMSO <-> H2O + 2 Demethylmenaquinone 8 + Methyl sulfide  (cytosol_0)
   Note: PROTEIN_ASSOCIATION:(1A01.fsa_assembly.RAST.CDS.2015 or 1A01.fsa_assembly.RAST.CDS.2013 or 1A01.fsa_assembly.RAST.CDS.2014)

632. anaerobic glycerol 3 phosphate dehydrogenase (1A01_Kbase.sbml_R_rxn08558_c0)
   Glycerol 3 phosphate + 2 Demethylmenaquinone 8 -> 2 Demethylmenaquinol 8 + Glycerone phosphate  (cytosol_0)
   Note: PROTEIN_ASSOCIATION:1A01.fsa_assembly.RAST.CDS.4394

633. dihydroorotic acid menaquinone 8 (1A01_Kbase.sbml_R_rxn08336_c0)
   Menaquinone 8 + S Dihydroorotate -> Menaquinol 8 + Orotate  (cytosol_0)
   Note: PROTEIN_ASSOCIATION:1A01.fsa_assembly.RAST.CDS.207

634. Orotidine 5 phosphate diphosphate phospho alpha D ribosyl transferase (1A01_Kbase.sbml_R_rxn01362_c0)
   PRPP + Orotate -> PPi + H plus + Orotidylic acid  (cytosol_0)
   Note: PROTEIN_ASSOCIATION:1A01.fsa_assembly.RAST.CDS.704

635. L Lactate dehydrogenase menaquinone (1A01_Kbase.sbml_R_rxn08793_c0)
   Menaquinone 8 + L Lactate -> Pyruvate + Menaquinol 8  (cytosol_0)
   Note: PROTEIN_ASSOCIATION:1A01.fsa_assembly.RAST.CDS.3162

636. 4 hydroxy 2 oxoglutarate glyoxylate lyase pyruvate forming (1A01_Kbase.sbml_R_rxn00328_c0)
   4 Hydroxy 2 oxoglutarate <-> Pyruvate + Glyoxalate  (cytosol_0)
   Note: PROTEIN_ASSOCIATION:((1A01.fsa_assembly.RAST.CDS.3383 or 1A01.fsa_assembly.RAST.CDS.3443 or 1A01.fsa_assembly.RAST.CDS.2115 or 1A01.fsa_assembly.RAST.CDS.3456) and (1A01.fsa_assembly.RAST.CDS.2115 or 1A01.fsa_assembly.RAST.CDS.3383 or 1A01.fsa_assembly.RAST.CDS.3443 or 1A01.fsa_assembly.RAST.CDS.3456))

637. pyruvate NAD plus 2 oxidoreductase CoA acetylating (1A01_Kbase.sbml_R_rxn00154_c0)
   CoA + Pyruvate + NAD -> Acetyl CoA + CO2 + NADH  (cytosol_0)
   Note: PROTEIN_ASSOCIATION:(1A01.fsa_assembly.RAST.CDS.1327 or 1A01.fsa_assembly.RAST.CDS.2363 or 1A01.fsa_assembly.RAST.CDS.1326 or 1A01.fsa_assembly.RAST.CDS.1328)

638. acetyl CoA oxaloacetate C acetyltransferase thioester hydrolysing (1A01_Kbase.sbml_R_rxn00256_c0)
   Acetyl CoA + H2O + Oxaloacetate -> H plus + CoA + Citrate  (cytosol_0)
   Note: PROTEIN_ASSOCIATION:1A01.fsa_assembly.RAST.CDS.1639

639. citrate hydro lyase cis aconitate forming (1A01_Kbase.sbml_R_rxn00974_c0)
   Citrate <-> H2O + cis Aconitate  (cytosol_0)
   Note: PROTEIN_ASSOCIATION:1A01.fsa_assembly.RAST.CDS.1345

640. isocitrate hydro lyase cis aconitate forming (1A01_Kbase.sbml_R_rxn01388_c0)
   Isocitrate <-> H2O + cis Aconitate  (cytosol_0)
   Note: PROTEIN_ASSOCIATION:1A01.fsa_assembly.RAST.CDS.1345

641. Hexanoyl CoA acetyl CoA C acyltransferase (1A01_Kbase.sbml_R_rxn03248_c0)
   Acetyl CoA + Hexanoyl CoA <-> CoA + 3 Oxooctanoyl CoA  (cytosol_0)
   Note: PROTEIN_ASSOCIATION:(1A01.fsa_assembly.RAST.CDS.2569 or 1A01.fsa_assembly.RAST.CDS.3678 or 1A01.fsa_assembly.RAST.CDS.4786)

642. Acetyl CoA carbon dioxide ligase ADP forming (1A01_Kbase.sbml_R_rxn06673_c0)
   Acetyl CoA + Carboxybiotin carboxyl carrier protein -> Holo carboxylase + Malonyl CoA  (cytosol_0)
   Note: PROTEIN_ASSOCIATION:(1A01.fsa_assembly.RAST.CDS.1553 and 1A01.fsa_assembly.RAST.CDS.1688)

643. biotin carboxyl carrier protein carbon dioxide ligase ADP forming (1A01_Kbase.sbml_R_rxn06672_c0)
   ATP + H2CO3 + Holo carboxylase -> H plus + ADP + Phosphate + Carboxybiotin carboxyl carrier protein  (cytosol_0)
   Note: PROTEIN_ASSOCIATION:(1A01.fsa_assembly.RAST.CDS.2301 and 1A01.fsa_assembly.RAST.CDS.2300 and 1A01.fsa_assembly.RAST.CDS.2274)

644. Octanoyl CoA acetyl CoA C acyltransferase (1A01_Kbase.sbml_R_rxn02680_c0)
   Acetyl CoA + Octanoyl CoA <-> CoA + 3 Oxodecanoyl CoA  (cytosol_0)
   Note: PROTEIN_ASSOCIATION:((1A01.fsa_assembly.RAST.CDS.4786 or 1A01.fsa_assembly.RAST.CDS.3678 or 1A01.fsa_assembly.RAST.CDS.2569) or (1A01.fsa_assembly.RAST.CDS.3678 or 1A01.fsa_assembly.RAST.CDS.2569 or 1A01.fsa_assembly.RAST.CDS.4786))

645. myristoyl CoA acetylCoA C myristoyltransferase (1A01_Kbase.sbml_R_rxn02804_c0)
   Acetyl CoA + Myristoyl CoA <-> CoA + 3 Oxopalmitoyl CoA  (cytosol_0)
   Note: PROTEIN_ASSOCIATION:(1A01.fsa_assembly.RAST.CDS.2569 or 1A01.fsa_assembly.RAST.CDS.3678 or 1A01.fsa_assembly.RAST.CDS.4786)

646. Decanoyl CoA acetyl CoA C acyltransferase (1A01_Kbase.sbml_R_rxn03243_c0)
   Acetyl CoA + Decanoyl CoA <-> CoA + 3 Oxododecanoyl CoA  (cytosol_0)
   Note: PROTEIN_ASSOCIATION:((1A01.fsa_assembly.RAST.CDS.4786 or 1A01.fsa_assembly.RAST.CDS.3678 or 1A01.fsa_assembly.RAST.CDS.2569) or (1A01.fsa_assembly.RAST.CDS.2569 or 1A01.fsa_assembly.RAST.CDS.3678 or 1A01.fsa_assembly.RAST.CDS.4786))

647. Acetyl CoA carbon dioxide ligase ADP forming (1A01_Kbase.sbml_R_rxn00533_c0)
   ATP + Acetyl CoA + H2CO3 -> H plus + ADP + Phosphate + Malonyl CoA  (cytosol_0)
   Note: PROTEIN_ASSOCIATION:(1A01.fsa_assembly.RAST.CDS.1688 or 1A01.fsa_assembly.RAST.CDS.1553)

648. acetyl CoA propanoyl CoA 2 C acetyltransferase (1A01_Kbase.sbml_R_rxn00676_c0)
   Acetyl CoA + Propionyl CoA <-> CoA + 2 Methylacetoacetyl CoA  (cytosol_0)
   Note: PROTEIN_ASSOCIATION:(1A01.fsa_assembly.RAST.CDS.4786 or 1A01.fsa_assembly.RAST.CDS.3678 or 1A01.fsa_assembly.RAST.CDS.2569)

649. Acetyl CoA D glucosamine 1 phosphate N acetyltransferase (1A01_Kbase.sbml_R_rxn03638_c0)
   Acetyl CoA + D Glucosamine1 phosphate -> H plus + CoA + N Acetyl D glucosamine1 phosphate  (cytosol_0)
   Note: PROTEIN_ASSOCIATION:(1A01.fsa_assembly.RAST.CDS.4747 and 1A01.fsa_assembly.RAST.CDS.4747)

650. UTP N acetyl alpha D glucosamine 1 phosphate uridylyltransferase (1A01_Kbase.sbml_R_rxn00293_c0)
   UTP + N Acetyl D glucosamine1 phosphate -> PPi + UDP N acetylglucosamine  (cytosol_0)
   Note: PROTEIN_ASSOCIATION:(1A01.fsa_assembly.RAST.CDS.4747 and 1A01.fsa_assembly.RAST.CDS.4747)

651. UDP N acetyl D glucosamine 2 epimerase (1A01_Kbase.sbml_R_rxn00292_c0)
   UDP N acetylglucosamine + H2O -> UDP + N Acetyl D mannosamine  (cytosol_0)
   Note: PROTEIN_ASSOCIATION:1A01.fsa_assembly.RAST.CDS.748

652. palmitoyl lipoteichoic acid synthesis n24 linked N acetylglucosamine substituted (1A01_Kbase.sbml_R_rxn10307_c0)
   24 UDP N acetylglucosamine + Palmitoyllipoteichoic acid n24 linked unsubstituted <-> 24 UDP + Palmitoyllipoteichoic acid n24 linked N acetyl D glucosamine  (cytosol_0)
   Note: PROTEIN_ASSOCIATION:1A01.fsa_assembly.RAST.CDS.758

653. anteisopentadecanoyl lipoteichoic acid synthesis n24 linked N acetylglucosamine substituted (1A01_Kbase.sbml_R_rxn10314_c0)
   24 UDP N acetylglucosamine + Anteisopentadecanoyllipoteichoic acid n24 linked unsubstituted <-> 24 UDP + Anteisopentadecanoyllipoteichoic acid n24 linked N acetyl D glucosamine  (cytosol_0)
   Note: PROTEIN_ASSOCIATION:1A01.fsa_assembly.RAST.CDS.758

654. UDP N acetyl D glucosamine 2 epimerase (1A01_Kbase.sbml_R_rxn00297_c0)
   UDP N acetylglucosamine <-> UDP N acetyl D mannosamine  (cytosol_0)
   Note: PROTEIN_ASSOCIATION:1A01.fsa_assembly.RAST.CDS.748

655. isopentadecanoyl lipoteichoic acid synthesis n24 linked N acetylglucosamine substituted (1A01_Kbase.sbml_R_rxn10313_c0)
   24 UDP N acetylglucosamine + Isopentadecanoyllipoteichoic acid n24 linked unsubstituted <-> 24 UDP + Isopentadecanoyllipoteichoic acid n24 linked N acetyl D glucosamine  (cytosol_0)
   Note: PROTEIN_ASSOCIATION:1A01.fsa_assembly.RAST.CDS.758

656. stearoyl lipoteichoic acid synthesis n24 linked N acetylglucosamine substituted (1A01_Kbase.sbml_R_rxn10309_c0)
   24 UDP N acetylglucosamine + Stearoyllipoteichoic acid n24 linked unsubstituted <-> 24 UDP + Stearoyllipoteichoic acid n24 linked N acetyl D glucosamine  (cytosol_0)
   Note: PROTEIN_ASSOCIATION:1A01.fsa_assembly.RAST.CDS.758

657. isohexadecanoyl lipoteichoic acid synthesis n24 linked N acetylglucosamine substituted (1A01_Kbase.sbml_R_rxn10315_c0)
   24 UDP N acetylglucosamine + Isohexadecanoyllipoteichoic acid n24 linked unsubstituted <-> 24 UDP + Isohexadecanoyllipoteichoic acid n24 linked N acetyl D glucosamine  (cytosol_0)
   Note: PROTEIN_ASSOCIATION:1A01.fsa_assembly.RAST.CDS.758

658. myristoyl lipoteichoic acid synthesis n24 linked N acetylglucosamine substituted (1A01_Kbase.sbml_R_rxn10308_c0)
   24 UDP N acetylglucosamine + Myristoyllipoteichoic acid n24 linked unsubstituted <-> 24 UDP + Myristoyllipoteichoic acid n24 linked N acetyl D glucosamine  (cytosol_0)
   Note: PROTEIN_ASSOCIATION:1A01.fsa_assembly.RAST.CDS.758

659. isotetradecanoyl lipoteichoic acid synthesis n24 linked N acetylglucosamine substituted (1A01_Kbase.sbml_R_rxn10312_c0)
   24 UDP N acetylglucosamine + Isotetradecanoyllipoteichoic acid n24 linked unsubstituted <-> 24 UDP + Isotetradecanoyllipoteichoic acid n24 linked N acetyl D glucosamine  (cytosol_0)
   Note: PROTEIN_ASSOCIATION:1A01.fsa_assembly.RAST.CDS.758

660. Lauroyl CoA acetyl CoA C acyltransferase (1A01_Kbase.sbml_R_rxn06510_c0)
   Acetyl CoA + Lauroyl CoA <-> CoA + 3 Oxotetradecanoyl CoA  (cytosol_0)
   Note: PROTEIN_ASSOCIATION:((1A01.fsa_assembly.RAST.CDS.4786 or 1A01.fsa_assembly.RAST.CDS.2569 or 1A01.fsa_assembly.RAST.CDS.3678) or (1A01.fsa_assembly.RAST.CDS.4786 or 1A01.fsa_assembly.RAST.CDS.3678 or 1A01.fsa_assembly.RAST.CDS.2569))

661. Acetyl CoA glycine C acetyltransferase (1A01_Kbase.sbml_R_rxn00274_c0)
   Glycine + Acetyl CoA -> CoA + L 2 Amino acetoacetate  (cytosol_0)
   Note: PROTEIN_ASSOCIATION:1A01.fsa_assembly.RAST.CDS.976

662. RXN 13329c (1A01_Kbase.sbml_R_rxn23589_c0)
   NH3 + Glyoxalate -> H2O + Iminoglycine  (cytosol_0)
   Note: PROTEIN_ASSOCIATION:Unknown

663. isopentadecanoyl CDPdiacylglycerol sn glycerol 3 phosphate 3 phosphatidyltransferase (1A01_Kbase.sbml_R_rxn10262_c0)
   Glycerol 3 phosphate + CDP 1 2 diisopentadecanoylglycerol <-> CMP + Diisopentadecanoylphosphatidylglycerophosphate  (cytosol_0)
   Note: PROTEIN_ASSOCIATION:1A01.fsa_assembly.RAST.CDS.2006

664. isopentadecanoyl Phosphatidylglycerophosphate phosphohydrolase (1A01_Kbase.sbml_R_rxn10268_c0)
   H2O + Diisopentadecanoylphosphatidylglycerophosphate -> H plus + Phosphate + Diisopentadecanoylphosphatidylglycerol  (cytosol_0)
   Note: PROTEIN_ASSOCIATION:(1A01.fsa_assembly.RAST.CDS.1486 or 1A01.fsa_assembly.RAST.CDS.4271)

665. anteisopentadecanoyl glycerol 3 phosphate O acyltransferase (1A01_Kbase.sbml_R_rxn10209_c0)
   Glycerol 3 phosphate + fa4coa -> CoA + 1 anteisopentadecanoyl sn glycerol 3 phosphate  (cytosol_0)
   Note: PROTEIN_ASSOCIATION:(1A01.fsa_assembly.RAST.CDS.3483 or 1A01.fsa_assembly.RAST.CDS.3482)

666. isoheptadecanoyl glycerol 3 phosphate O acyltransferase (1A01_Kbase.sbml_R_rxn10205_c0)
   Glycerol 3 phosphate + fa11coa -> CoA + 1 isoheptadecanoyl sn glycerol 3 phosphate  (cytosol_0)
   Note: PROTEIN_ASSOCIATION:(1A01.fsa_assembly.RAST.CDS.3482 or 1A01.fsa_assembly.RAST.CDS.3483)

667. anteisopentadecanoyl CDPdiacylglycerol sn glycerol 3 phosphate 3 phosphatidyltransferase (1A01_Kbase.sbml_R_rxn10263_c0)
   Glycerol 3 phosphate + CDP 1 2 dianteisopentadecanoylglycerol <-> CMP + Dianteisopentadecanoylphosphatidylglycerophosphate  (cytosol_0)
   Note: PROTEIN_ASSOCIATION:1A01.fsa_assembly.RAST.CDS.2006

668. anteisopentadecanoyl Phosphatidylglycerophosphate phosphohydrolase (1A01_Kbase.sbml_R_rxn10269_c0)
   H2O + Dianteisopentadecanoylphosphatidylglycerophosphate -> H plus + Phosphate + Dianteisopentadecanoylphosphatidylglycerol  (cytosol_0)
   Note: PROTEIN_ASSOCIATION:(1A01.fsa_assembly.RAST.CDS.1486 or 1A01.fsa_assembly.RAST.CDS.4271)

669. Phosphatidylglycerol synthase n C16 0 (1A01_Kbase.sbml_R_rxn09111_c0)
   Glycerol 3 phosphate + CDP 1 2 dihexadecanoylglycerol <-> CMP + Phosphatidylglycerophosphate dihexadecanoyl  (cytosol_0)
   Note: PROTEIN_ASSOCIATION:1A01.fsa_assembly.RAST.CDS.2006

670. phosphatidylglycerol phosphate phosphatase periplasm n C16 0 (1A01_Kbase.sbml_R_rxn09104_c0)
   H2O + Phosphatidylglycerophosphate dihexadecanoyl -> H plus + Phosphate + Phosphatidylglycerol dihexadecanoyl  (cytosol_0)
   Note: PROTEIN_ASSOCIATION:(1A01.fsa_assembly.RAST.CDS.1486 or 1A01.fsa_assembly.RAST.CDS.4271)

671. Phosphatidylglycerol synthase n C18 1 (1A01_Kbase.sbml_R_rxn09114_c0)
   Glycerol 3 phosphate + CDP 1 2 dioctadec 11 enoylglycerol <-> CMP + Phosphatidylglycerophosphate dioctadec 11 enoyl  (cytosol_0)
   Note: PROTEIN_ASSOCIATION:1A01.fsa_assembly.RAST.CDS.2006

672. phosphatidylglycerol phosphate phosphatase periplasm n C18 1 (1A01_Kbase.sbml_R_rxn09107_c0)
   H2O + Phosphatidylglycerophosphate dioctadec 11 enoyl -> H plus + Phosphate + Phosphatidylglycerol dioctadec 11 enoyl  (cytosol_0)
   Note: PROTEIN_ASSOCIATION:(1A01.fsa_assembly.RAST.CDS.1486 or 1A01.fsa_assembly.RAST.CDS.4271)

673. isopentadecanoyl glycerol 3 phosphate O acyltransferase (1A01_Kbase.sbml_R_rxn10208_c0)
   Glycerol 3 phosphate + fa3coa -> CoA + 1 isopentadecanoyl sn glycerol 3 phosphate  (cytosol_0)
   Note: PROTEIN_ASSOCIATION:(1A01.fsa_assembly.RAST.CDS.3483 or 1A01.fsa_assembly.RAST.CDS.3482)

674. isohexadecanoyl CDPdiacylglycerol sn glycerol 3 phosphate 3 phosphatidyltransferase (1A01_Kbase.sbml_R_rxn10264_c0)
   CDP 1 2 diisohexadecanoylglycerol + Glycerol 3 phosphate <-> CMP + Diisohexadecanoylphosphatidylglycerophosphate  (cytosol_0)
   Note: PROTEIN_ASSOCIATION:1A01.fsa_assembly.RAST.CDS.2006

675. isohexadecanoyl Phosphatidylglycerophosphate phosphohydrolase (1A01_Kbase.sbml_R_rxn10270_c0)
   H2O + Diisohexadecanoylphosphatidylglycerophosphate -> H plus + Phosphate + Diisohexadecanoylphosphatidylglycerol  (cytosol_0)
   Note: PROTEIN_ASSOCIATION:(1A01.fsa_assembly.RAST.CDS.1486 or 1A01.fsa_assembly.RAST.CDS.4271)

676. glycerol 3 phosphate acyltransferase C12 0 (1A01_Kbase.sbml_R_rxn08546_c0)
   Glycerol 3 phosphate + Dodecanoyl ACP -> ACP + 1 dodecanoyl sn glycerol 3 phosphate  (cytosol_0)
   Note: PROTEIN_ASSOCIATION:((1A01.fsa_assembly.RAST.CDS.3483 or 1A01.fsa_assembly.RAST.CDS.3482) or (1A01.fsa_assembly.RAST.CDS.1795 or 1A01.fsa_assembly.RAST.CDS.3599 or 1A01.fsa_assembly.RAST.CDS.3600))

677. Phosphatidylglycerol synthase n C18 0 (1A01_Kbase.sbml_R_rxn09113_c0)
   Glycerol 3 phosphate + CDP 1 2 dioctadecanoylglycerol <-> CMP + Phosphatidylglycerophosphate dioctadecanoyl  (cytosol_0)
   Note: PROTEIN_ASSOCIATION:1A01.fsa_assembly.RAST.CDS.2006

678. phosphatidylglycerol phosphate phosphatase periplasm n C18 0 (1A01_Kbase.sbml_R_rxn09106_c0)
   H2O + Phosphatidylglycerophosphate dioctadecanoyl -> H plus + Phosphate + Phosphatidylglycerol dioctadecanoyl  (cytosol_0)
   Note: PROTEIN_ASSOCIATION:(1A01.fsa_assembly.RAST.CDS.1486 or 1A01.fsa_assembly.RAST.CDS.4271)

679. stearoyl cardiolipin synthase (1A01_Kbase.sbml_R_rxn10336_c0)
   2 Phosphatidylglycerol dioctadecanoyl -> Glycerol + Stearoylcardiolipin B subtilis  (cytosol_0)
   Note: PROTEIN_ASSOCIATION:Unknown

680. ATP glycerol 3 phosphotransferase (1A01_Kbase.sbml_R_rxn00615_c0)
   ATP + Glycerol -> H plus + ADP + Glycerol 3 phosphate  (cytosol_0)
   Note: PROTEIN_ASSOCIATION:1A01.fsa_assembly.RAST.CDS.4387

681. glycerol 3 phosphate acyltransferase C14 0 (1A01_Kbase.sbml_R_rxn08547_c0)
   Myristoyl ACP + Glycerol 3 phosphate -> ACP + 1 tetradecanoyl sn glycerol 3 phosphate  (cytosol_0)
   Note: PROTEIN_ASSOCIATION:(1A01.fsa_assembly.RAST.CDS.3483 or 1A01.fsa_assembly.RAST.CDS.3482)

682. isotetradecanoyl glycerol 3 phosphate O acyltransferase (1A01_Kbase.sbml_R_rxn10207_c0)
   Glycerol 3 phosphate + fa1coa -> CoA + 1 isotetradecanoyl sn glycerol 3 phosphate  (cytosol_0)
   Note: PROTEIN_ASSOCIATION:(1A01.fsa_assembly.RAST.CDS.3483 or 1A01.fsa_assembly.RAST.CDS.3482)

683. myristoyl glycerol 3 phosphate O acyltransferase (1A01_Kbase.sbml_R_rxn10203_c0)
   Myristoyl CoA + Glycerol 3 phosphate -> CoA + 1 tetradecanoyl sn glycerol 3 phosphate  (cytosol_0)
   Note: PROTEIN_ASSOCIATION:(1A01.fsa_assembly.RAST.CDS.3483 or 1A01.fsa_assembly.RAST.CDS.3482)

684. isohexadecanoyl glycerol 3 phosphate O acyltransferase (1A01_Kbase.sbml_R_rxn10210_c0)
   fa6coa + Glycerol 3 phosphate -> CoA + 1 isohexadecanoyl sn glycerol 3 phosphate  (cytosol_0)
   Note: PROTEIN_ASSOCIATION:(1A01.fsa_assembly.RAST.CDS.3483 or 1A01.fsa_assembly.RAST.CDS.3482)

685. Phosphatidylglycerol synthase n C14 1 (1A01_Kbase.sbml_R_rxn09110_c0)
   Glycerol 3 phosphate + CDP 1 2 ditetradec 7 enoylglycerol <-> CMP + Phosphatidylglycerophosphate ditetradec 7 enoyl  (cytosol_0)
   Note: PROTEIN_ASSOCIATION:1A01.fsa_assembly.RAST.CDS.2006

686. phosphatidylglycerol phosphate phosphatase periplasm n C14 1 (1A01_Kbase.sbml_R_rxn09103_c0)
   H2O + Phosphatidylglycerophosphate ditetradec 7 enoyl -> H plus + Phosphate + Phosphatidylglycerol ditetradec 7 enoyl  (cytosol_0)
   Note: PROTEIN_ASSOCIATION:(1A01.fsa_assembly.RAST.CDS.1486 or 1A01.fsa_assembly.RAST.CDS.4271)

687. anteisoheptadecanoyl glycerol 3 phosphate O acyltransferase (1A01_Kbase.sbml_R_rxn10206_c0)
   Glycerol 3 phosphate + fa12coa -> CoA + 1 anteisoheptadecanoyl sn glycerol 3 phosphate  (cytosol_0)
   Note: PROTEIN_ASSOCIATION:(1A01.fsa_assembly.RAST.CDS.3483 or 1A01.fsa_assembly.RAST.CDS.3482)

688. anteisoheptadecanoyl CDPdiacylglycerol sn glycerol 3 phosphate 3 phosphatidyltransferase (1A01_Kbase.sbml_R_rxn10260_c0)
   Glycerol 3 phosphate + CDP 1 2 dianteisoheptadecanoylglycerol <-> CMP + Dianteisoheptadecanoylphosphatidylglycerophosphate  (cytosol_0)
   Note: PROTEIN_ASSOCIATION:1A01.fsa_assembly.RAST.CDS.2006

689. anteisoheptadecanoyl Phosphatidylglycerophosphate phosphohydrolase (1A01_Kbase.sbml_R_rxn10266_c0)
   H2O + Dianteisoheptadecanoylphosphatidylglycerophosphate -> H plus + Phosphate + Dianteisoheptadecanoylphosphatidylglycerol  (cytosol_0)
   Note: PROTEIN_ASSOCIATION:(1A01.fsa_assembly.RAST.CDS.1486 or 1A01.fsa_assembly.RAST.CDS.4271)